Organism: Homo sapiens
Category: Metabolic

Steps:
1. NADH + Dihydroxyacetone phosphate + Hydrogen Ion => NAD + Glycerol 3-phosphate; enzyme: Glycerol-3-phosphate dehydrogenase [NAD(+)], cytoplasmic (GPD1)
2. Docosanoyl-CoA + Glycerol 3-phosphate => Coenzyme A + LPA(22:0/0:0); enzyme: Glycerol-3-phosphate acyltransferase 1, mitochondrial (GPAM)
3. Decanoyl-CoA + LPA(22:0/0:0) => Coenzyme A + PA(22:0/10:0); enzyme: 1-acyl-sn-glycerol-3-phosphate acyltransferase alpha (AGPAT1)
4. Water + PA(22:0/10:0) => DG(22:0/10:0/0:0) + Phosphate; enzyme: Phosphatidate phosphatase LPIN1 (LPIN1)
5. DG(22:0/10:0/0:0) + Octanoyl-CoA => Coenzyme A + TG(22:0/10:0/8:0); enzyme: Diacylglycerol O-acyltransferase 1 (DGAT1)

Linked pathways:
Glycolysis via Dihydroxyacetone phosphate

Proteins:
Glycerol-3-phosphate acyltransferase 1, mitochondrial (GPAM, Q9HCL2); Glycerol-3-phosphate dehydrogenase [NAD(+)], cytoplasmic (GPD1, P21695); 1-acyl-sn-glycerol-3-phosphate acyltransferase alpha (AGPAT1, Q99943); Diacylglycerol O-acyltransferase 1 (DGAT1, O75907); Phosphatidate phosphatase LPIN1 (LPIN1, Q14693)

Metabolites:
Coenzyme A; DG(22:0/10:0/0:0); Decanoyl-CoA; Dihydroxyacetone phosphate; Docosanoyl-CoA; Glycerol 3-phosphate; Hydrogen Ion; LPA(22:0/0:0); NAD; NADH; Octanoyl-CoA; PA(22:0/10:0); Phosphate; TG(22:0/10:0/8:0); Water

Summary:
A triglyceride (TG, triacylglycerol, TAG, or triacylglyceride) is an ester derived from glycerol and three fatty acids. Triglycerides are the main constituents of body fat in humans and other animals, as well as vegetable fat. They are also present in the blood to enable the bidirectional transference of adipose fat and blood glucose from the liver, and are a major component of human skin oils. (Wikipedia) De novo biosynthesis of triglycerides is also known as the phosphatidic acid pathway, and it is mainly associated with the liver and adipose tissue. All membrane-localized enzymes are coloured dark green in the image. First, dihydroxyacetone phosphate (or glycerone phosphate) from glycolysis is used by the cytosolic enzyme glycerol-3-phosphate dehydrogenase [NAD(+)] to synthesize sn-glycerol 3-phosphate. Second, the mitochondrial outer membrane enzyme glycerol-3-phosphate acyltransferase esterifies an acyl-group to the sn-1 position of sn-glycerol 3-phosphate to form 1-acyl-sn-glycerol 3-phosphate (lysophosphatidic acid or LPA). The next three steps are localized to the endoplasmic reticulum membrane. The enzyme 1-acyl-sn-glycerol-3-phosphate acyltransferase converts LPA into phosphatidic acid (1,2-diacyl-sn-glycerol 3-phosphate) by esterifying an acyl-group to the sn-2 position of the glycerol backbone. Next, magnesium-dependent phosphatidate phosphatase catalyzes the conversion of phosphatidic acid into diacylglycerol. Last, the enzyme diacylglycerol O-acyltransferase synthesizes triacylglycerol from diacylglycerol and a fatty acyl-CoA.

References:
PMID 18238778, PMID 21873652, PMID 16214399, PMID 8944226, PMID 24549054, PMID 7772607, PMID 14702039, PMID 17974005

Pathway: De Novo Triacylglycerol Biosynthesis TG(22:0/10:0/8:0) (SMP0026525, PW027400)